Purine and Pyrimidine Biosynthesis in Shigella sonnei Ss046 (genome 300269.12)
Subsystem of BiGGr 300269_12, a genome-scale metabolic model of Shigella sonnei Ss046 (genome 300269.12). It holds 26 reactions and 21 genes.
The model file names no subsystems; reactions are grouped by the subsystem or pathway that their identifiers have in BiGG, VMH, KEGG or MetaCyc, so a group may be only a fragment of its pathway.

reaction | equation | compartment | EC | gene rule | PMID
DHORTS: dihydroorotase | (S)-dihydroorotate + water ⇌ N-carbamoyl-L-aspartate(2-) + hydron | cytosol | 3.5.2.3 | JJOIKOHH_01163 | -
OMPDC: orotidine-5'-phosphate decarboxylase | hydron + orotidine 5'-phosphate(3-) → carbon dioxide + uridine 5'-monophosphate(2-) | cytosol | 4.1.1.23 | JJOIKOHH_02015 | -
GMPR: GMP reductase | guanosine 5'-monophosphate(2-) + 2 hydron + NADPH(4-) → IMP(2-) + NADP(3-) + ammonium | cytosol | 1.7.1.7 | JJOIKOHH_00115 | -
IMPC: IMP cyclohydrolase | water + IMP(2-) ⇌ 5-formamido-1-(5-phospho-D-ribosyl)imidazole-4-carboxamide(2-) | cytosol | 2.1.2.3, 3.5.4.10 | JJOIKOHH_04551 | -
AICART: phosphoribosylaminoimidazolecarboxamide formyltransferase | (6R)-10-formyltetrahydrofolate(2-) + 5-amino-1-(5-phospho-D-ribosyl)imidazole-4-carboxamide(2-) ⇌ 5-formamido-1-(5-phospho-D-ribosyl)imidazole-4-carboxamide(2-) + (6S)-5,6,7,8-tetrahydrofolate(2-) | cytosol | 2.1.2.3 | JJOIKOHH_04551 | -
GARFT: phosphoribosylglycinamide formyltransferase | (6R)-10-formyltetrahydrofolate(2-) + N(1)-(5-phospho-beta-D-ribosyl)glycinamide(1-) ⇌ N(2)-formyl-N(1)-(5-phospho-beta-D-ribosyl)glycinamide(2-) + hydron + (6S)-5,6,7,8-tetrahydrofolate(2-) | cytosol | 2.1.2.2 | JJOIKOHH_02824 | -
PRFGS: phosphoribosylformylglycinamidine synthase | ATP(4-) + N(2)-formyl-N(1)-(5-phospho-beta-D-ribosyl)glycinamide(2-) + L-glutamine + water → ADP(3-) + 2-formamido-N(1)-(5-O-phosphonato-beta-D-ribosyl)acetamidine + L-glutamate(1-) + hydron + hydrogenphosphate | cytosol | 6.3.5.3 | JJOIKOHH_02886 | -
PRAGSr: phosphoribosylglycinamide synthase | ATP(4-) + glycine + 5-phospho-beta-D-ribosylaminium(1-) ⇌ ADP(3-) + N(1)-(5-phospho-beta-D-ribosyl)glycinamide(1-) + hydron + hydrogenphosphate | cytosol | 6.3.4.13 | JJOIKOHH_04550 | -
GART: GAR transformylase-T | ATP(4-) + formate + N(1)-(5-phospho-beta-D-ribosyl)glycinamide(1-) → ADP(3-) + N(2)-formyl-N(1)-(5-phospho-beta-D-ribosyl)glycinamide(2-) + hydron + hydrogenphosphate | cytosol | 2.1.2, 2.1.2.- | JJOIKOHH_01398 | -
IMPD: IMP dehydrogenase | water + IMP(2-) + NAD(1-) → hydron + NADH(2-) + 5'-xanthylate(2-) | cytosol | 1.1.1.205 | JJOIKOHH_02833 | -
GMPS2: GMP synthase | ATP(4-) + L-glutamine + water + 5'-xanthylate(2-) → adenosine 5'-monophosphate(2-) + L-glutamate(1-) + guanosine 5'-monophosphate(2-) + 2 hydron + diphosphate(3-) | cytosol | 6.3.5.2 | JJOIKOHH_02832 | -
ADSL1r: adenylsuccinate lyase | N(6)-(1,2-dicarboxylatoethyl)-AMP(4-) ⇌ adenosine 5'-monophosphate(2-) + fumarate(2-) | cytosol | 4.3.2.2 | JJOIKOHH_01230 | -
ADSL2r: adenylosuccinate lyase | SAICAR(4-) ⇌ 5-amino-1-(5-phospho-D-ribosyl)imidazole-4-carboxamide(2-) + fumarate(2-) | cytosol | 4.3.2.2 | JJOIKOHH_01230 | -
DHORDfum: Fumarate dependent DHORD | (S)-dihydroorotate + fumarate(2-) → orotate + succinate(2-) | cytosol | 1.3.98.1 | - | -
ORPT: orotate phosphoribosyltransferase | orotidine 5'-phosphate(3-) + diphosphate(3-) ⇌ orotate + 5-O-phosphonato-alpha-D-ribofuranosyl diphosphate(5-) | cytosol | 2.4.2.10 | JJOIKOHH_04084 | -
GLUPRT: glutamine phosphoribosyldiphosphate amidotransferase | L-glutamine + water + 5-O-phosphonato-alpha-D-ribofuranosyl diphosphate(5-) → L-glutamate(1-) + diphosphate(3-) + 5-phospho-beta-D-ribosylaminium(1-) | cytosol | 2.4.2.14 | JJOIKOHH_02588 | -
GMPS: GMP synthase | ATP(4-) + ammonium + 5'-xanthylate(2-) → adenosine 5'-monophosphate(2-) + guanosine 5'-monophosphate(2-) + 2 hydron + diphosphate(3-) | cytosol | 6.3.5.2 | JJOIKOHH_02832 | -
ADSS: adenylosuccinate synthase | L-aspartate(1-) + GTP(4-) + IMP(2-) → N(6)-(1,2-dicarboxylatoethyl)-AMP(4-) + GDP(3-) + 2 hydron + hydrogenphosphate | cytosol | 6.3.4.4 | JJOIKOHH_04756 | -
DHORD5: dihydroorotic acid (menaquinone-8) | (S)-dihydroorotate + menaquinone-8 → menaquinol-8 + orotate | cytosol | - | JJOIKOHH_01015 | -
AIRC3: phosphoribosylaminoimidazole carboxylase (mutase rxn) | 5-amino-1-(5-phosphonato-D-ribosyl)imidazole-4-carboxylate ⇌ 5-carboxylatoamino-1-(5-O-phosphonato-D-ribosyl)imidazole(3-) | cytosol | 5.4.99.18 | JJOIKOHH_00517 | -
DHORD2: dihydoorotic acid dehydrogenase (quinone8) | (S)-dihydroorotate + ubiquinone-8 → orotate + ubiquinol-8 | cytosol | - | JJOIKOHH_01015 | -
CTPS2: CTP synthase (glutamine) | ATP(4-) + L-glutamine + water + UTP(4-) → ADP(3-) + CTP(4-) + L-glutamate(1-) + 2 hydron + hydrogenphosphate | cytosol | 6.3.4.2 | JJOIKOHH_03204 | -
PRASCSi: phosphoribosylaminoimidazolesuccinocarboxamide synthase | 5-amino-1-(5-phosphonato-D-ribosyl)imidazole-4-carboxylate + L-aspartate(1-) + ATP(4-) → SAICAR(4-) + ADP(3-) + hydron + hydrogenphosphate | cytosol | 6.3.2.6 | JJOIKOHH_02796 | -
YUMPS: yUMP synthetase | D-ribofuranose 5-phosphate(2-) + uracil ⇌ water + pseudouridine 5'-phosphate(2-) | cytosol | - | JJOIKOHH_02424 | -
PSURIK: pseudouridine kinase | ATP(4-) + pseudouridine → ADP(3-) + hydron + pseudouridine 5'-phosphate(2-) | cytosol | - | JJOIKOHH_02425 | -
PNSPA: Purine Nucleoside Phorphoramidase | N(epsilon)-(5'-guanylyl)-N(alpha)-acetyl-L-lysine methyl ester(1-) + water → guanosine 5'-monophosphate(2-) + N(alpha)-acetyl-L-lysine methyl ester(1+) | cytosol | - | JJOIKOHH_01204 | -